Steroid metabolism in Bacillus cereus W
Subsystem of AGORA2 Bacillus cereus W, a genome-scale metabolic model of Bacillus cereus W, version 2.01. It holds 3 reactions and 5 genes.

1. 3alpha,7alpha,24-trihydroxy-5beta-cholestanoyl-CoA oxidoreductase (NAD) (CE5166OR)
   25(S)-trihydroxycoprostanoyl-CoA + NAD+ <=> 3a,7a-Dihydroxy-5b-24-oxocholestanoyl-CoA + H+ + NADH  (cytosol)
   Genes: WP_000486385.1 or BCW_RS04695 or BCW_RS01545

2. cholesterol ester acylhydrolase (CHEAH)
   H2O + cholesterol ester <=> R total 2 position + cholesterol + H+  (cytosol)
   Genes: BCW_RS03695

3. ergosterol:NADP+ D24(241)-oxidoreductase (ERGTLOR)
   Ergosterol + NADP+ <=> Ergosta-5,7,22,24,(28)-tetraen-3beta-ol + H+ + NADPH  (cytosol)
   Genes: WP_000008050.1

Genes: WP_000486385.1, BCW_RS04695, BCW_RS01545, BCW_RS03695, WP_000008050.1